L-isoleucine biosynthesis I (from threonine) in an organism or community that the file does not name
Subsystem of Generated by homology with MetaCyc database (JunGeng/Microbiota-D3), a genome-scale metabolic model of an organism or community that the file does not name. It holds 4 reactions and 9 genes.

1. 2-iminobutanoate deaminase, EC 3.5.99.10
   2-iminobutanoate + H+ + H2O => 2-oxobutanoate + ammonium  (system)
   Genes: YP_007824068.1
   Rhea 39976

2. (S)-2-aceto-2-hydroxybutanoate synthase;acetohydroxybutanoate synthase;pyruvate:2-oxobutanoate acetaldehydetransferase (decarboxylating), EC 2.2.1.6
   2-oxobutanoate + H+ + pyruvate => (S)-2-aceto-2-hydroxybutanoate + CO2  (system)
   Genes: YP_007823566.1 or YP_007825318.1 or YP_007825319.1 or YP_007825336.1 or YP_007825337.1
   Rhea 27655; KEGG R08648

3. (R)-2,3-dihydroxy-3-methylpentanoate isomeroreductase;(R)-2,3-dihydroxy-3-methylpentanoate:NADP+ oxidoreductase (isomerizing), EC 1.1.1.86
   (S)-2-aceto-2-hydroxybutanoate + NADPH + H+ => (R)-2,3-dihydroxy-3-methylpentanoate + NADP+  (system)
   Genes: YP_007825335.1
   Rhea 13493

4. 2,3-dihydroxy-3-methylvalerate hydro-lyase;(R)-2,3-dihydroxy-3-methylpentanoate dehydratase;dihydroxy-acid dehydratase, EC 4.2.1.9
   (R)-2,3-dihydroxy-3-methylpentanoate => (S)-3-methyl-2-oxopentanoate + H2O  (system)
   Genes: YP_007825160.1 or YP_007825334.1
   Rhea 27695; KEGG R05070